Gut microbiome atlas model msp_1158: Benzoate degradation
Organism: Porphyromonas somerae (metagenomic species pangenome msp_1158)
4 reactions.
The model file names no subsystems; reactions are grouped by the subsystem or pathway that their identifiers have in BiGG, VMH, KEGG or MetaCyc, so a group may be only a fragment of its pathway.

1. (S)-3-Hydroxybutanoyl-CoA:NADP+ oxidoreductase, EC 1.1.1.157
   NADPH + H+ + Acetoacetyl-CoA -> NADP + (S)-3-Hydroxybutyryl-CoA  (cytosol)

2. 4-Carboxymuconolactone carboxy-lyase, EC 4.1.1.44
   H+ + 4-Carboxymuconolactone <-> CO2 + 3-oxoadipate-enol-lactone  (cytosol)

3. 2-Hydroxy-2-hydropyrone-4,6-dicarboxylate:NAD+ 6-oxidoreductase, EC 1.2.1.45
   NAD + 2-Hydroxy-2-hydropyrone-4,6-dicarboxylate -> NADH + H+ + 2-Pyrone-4,6-dicarboxylate  (cytosol)

4. 2-Hydroxy-2-hydropyrone-4,6-dicarboxylate:NADP+ 6-oxidoreductase, EC 1.2.1.45
   NADP + 2-Hydroxy-2-hydropyrone-4,6-dicarboxylate <-> NADPH + H+ + 2-Pyrone-4,6-dicarboxylate  (cytosol)